nucleoside and nucleotide degradation (archaea) in an organism or community that the file does not name
Subsystem of output_orthofinder_from_IAI1 (PaulineGHG/aucomana), a genome-scale metabolic model of an organism or community that the file does not name. It holds 4 reactions and 4 genes.

- adenosine + phosphate ⇌ adenine + α-D-ribose-1-phosphate in the cytosol. purine-nucleoside phosphorylase, encoded by LF82_0467.
- guanosine + phosphate ⇌ guanine + α-D-ribose-1-phosphate in the cytosol. purine-nucleoside phosphorylase, encoded by LF82_0467.
- phosphate + uridine ⇌ α-D-ribose-1-phosphate + uracil in the cytosol. uridine phosphorylase, encoded by (LF82_2357) or (LF82_3042).
- cytidine + ATP → CMP + ADP + H+ in the cytosol. uridine/cytidine kinase, encoded by LF82_2356.